Organism: Bacteroides oleiciplenus
Category: Metabolite Pathway / Metabolic
Propagated by homology from SMP0653510

Summary
The metabolism of 1-Acyl-sn-glycero-3-phosphoethanolamine compounds represents a tightly coordinated sequence of biosynthetic and degradative processes that connect lipid metabolism with central carbon pathways such as glycolysis. The pathway typically begins with the formation of glycerol 3-phosphate, generated through the NADPH-dependent reduction of dihydroxyacetone phosphate (DHAP) by glycerol-3-phosphate dehydrogenase, linking the lipid pathway to glycolytic intermediates. This glycerol 3-phosphate then serves as a foundational scaffold for phospholipid biosynthesis. In the first acylation step, glycerol-3-phosphate acyltransferase transfers an acyl group from a corresponding acyl-CoA (such as lauroyl-, myristoyl-, or palmitoyl-CoA) to the sn-1 position, producing a lysophosphatidic acid (LysoPA) species. A second acyl chain, typically unsaturated, is added at the sn-2 position by 1-acylglycerol-3-phosphate O-acyltransferase, forming a fully acylated phosphatidic acid (PA). This PA is then activated by CDP-diglyceride synthetase using cytidine triphosphate (CTP) to yield CDP-diacylglycerol (CDP-DG), a key intermediate in the biosynthesis of phospholipids. Through the action of phosphatidylserine synthase, L-serine is incorporated to form phosphatidylserine (PS), which is subsequently decarboxylated by phosphatidylserine decarboxylase to produce phosphatidylethanolamine (PE). This PE can then undergo N-acylation of its ethanolamine headgroup, catalyzed by phospholipase A1, which transfers an additional acyl group (often saturated) from an acyl-CoA to form 1-Acyl-sn-glycero-3-phosphoethanolamine (N-acyl-PE). At this point, the N-acyl-PE molecule may function as a membrane-associated signaling or structural lipid. However, it can also be routed back into central metabolism. Glycerophosphoryl diester phosphodiesterase hydrolyzes the compound to yield 1-acyl-sn-glycerol 3-phosphate, ethanolamine, and a proton. The liberated ethanolamine is further catabolized by ethanolamine ammonia-lyase, which converts it into acetaldehyde and ammonia. Acetaldehyde is then oxidized by acetaldehyde dehydrogenase in the presence of NAD⁺ and Coenzyme A to form acetyl-CoA, a core metabolic intermediate that feeds directly into the TCA cycle or glycolysis via the acetyl-CoA.

Pathway: 1-Acyl-sn-glycero-3-phosphoglycerol (N-C18:1) metabolism (SMP0685017)